Tepidimicrobiaceae_MAG_06_testmultiplegenomes (TheMEMOLab/SalmonMicrobialGenomeAtlas_SMGA): Glycolysis / Gluconeogenesis
Organism: an organism or community that the file does not name
11 reactions and 11 genes.
The model file names no subsystems; reactions are grouped by the subsystem or pathway that their identifiers have in BiGG, VMH, KEGG or MetaCyc, so a group may be only a fragment of its pathway.

- ATP + CoA + Acetate => ADP + Phosphate + Acetyl-CoA in the cytosol. Acetate CoA ligase ADP forming (EC 6.2.1.13), encoded by unknown gene.
- ATP + Oxaloacetate => ADP + CO2 + Phosphoenolpyruvate in the cytosol. ATP oxaloacetate carboxy lyase transphosphorylatingphosphoenolpyruvate forming (EC 4.1.1.49), encoded by Tepidimicrobiaceae_MAG_06__testmultiplegenomes.RAST.CDS.1699.
- H+ + ADP + Phosphoenolpyruvate => ATP + Pyruvate in the cytosol. ATP pyruvate 2 O phosphotransferase (EC 2.7.1.40), encoded by Tepidimicrobiaceae_MAG_06__testmultiplegenomes.RAST.CDS.947.
- NAD+ + L-Lactate <=> H+ + NADH + Pyruvate in the cytosol. S Lactate NAD plus oxidoreductase (EC 1.1.1.27), encoded by Tepidimicrobiaceae_MAG_06__testmultiplegenomes.RAST.CDS.930.
- D-Glycerate 2-phosphate <=> H2O + Phosphoenolpyruvate in the cytosol. 2 phospho D glycerate hydro lyase phosphoenolpyruvate forming (EC 4.2.1.11), encoded by Tepidimicrobiaceae_MAG_06__testmultiplegenomes.RAST.CDS.1287.
- D-Glucose 6-phosphate => D-Glucose 1-phosphate in the cytosol. alpha D Glucose 1 phosphate 1 6 phosphomutase (EC 5.4.2.2, 5.4.2.5), encoded by unknown gene.
- Glyceraldehyde 3-phosphate <=> Dihydroxyacetone phosphate in the cytosol. D glyceraldehyde 3 phosphate aldose ketose isomerase (EC 5.3.1.1), encoded by Tepidimicrobiaceae_MAG_06__testmultiplegenomes.RAST.CDS.1289.
- Phosphate + NAD+ + Glyceraldehyde 3-phosphate <=> H+ + NADH + 3-Phospho-D-glyceroyl phosphate in the cytosol. D glyceraldehyde 3 phosphate NAD plus oxidoreductase phosphorylating (EC 1.2.1.12, 1.2.1.59), encoded by Tepidimicrobiaceae_MAG_06__testmultiplegenomes.RAST.CDS.1291.
- ATP + 3-Phospho-D-glycerate <=> ADP + 3-Phospho-D-glyceroyl phosphate in the cytosol. ATP 3 phospho D glycerate 1 phosphotransferase (EC 2.7.2.3), encoded by Tepidimicrobiaceae_MAG_06__testmultiplegenomes.RAST.CDS.1290.
- D-Glycerate 2-phosphate <=> 3-Phospho-D-glycerate in the cytosol. 2 Phospho D glycerate 2 3 phosphomutase (EC 5.4.2.1, 5.4.2.11, 5.4.2.12), encoded by Tepidimicrobiaceae_MAG_06__testmultiplegenomes.RAST.CDS.1428 or Tepidimicrobiaceae_MAG_06__testmultiplegenomes.RAST.CDS.1288.
- Beta D glucose 6 phosphate <=> D-Fructose 6-phosphate in the cytosol. beta D Glucose 6 phosphate ketol isomerase (EC 5.3.1.9), encoded by Tepidimicrobiaceae_MAG_06__testmultiplegenomes.RAST.CDS.1683 or Tepidimicrobiaceae_MAG_06__testmultiplegenomes.RAST.CDS.921.

Genes: Tepidimicrobiaceae_MAG_06__testmultiplegenomes.RAST.CDS.947, Tepidimicrobiaceae_MAG_06__testmultiplegenomes.RAST.CDS.1699, Tepidimicrobiaceae_MAG_06__testmultiplegenomes.RAST.CDS.1287, Tepidimicrobiaceae_MAG_06__testmultiplegenomes.RAST.CDS.930, Tepidimicrobiaceae_MAG_06__testmultiplegenomes.RAST.CDS.1289, Tepidimicrobiaceae_MAG_06__testmultiplegenomes.RAST.CDS.1291, Tepidimicrobiaceae_MAG_06__testmultiplegenomes.RAST.CDS.1290, Tepidimicrobiaceae_MAG_06__testmultiplegenomes.RAST.CDS.1428, Tepidimicrobiaceae_MAG_06__testmultiplegenomes.RAST.CDS.1288, Tepidimicrobiaceae_MAG_06__testmultiplegenomes.RAST.CDS.1683, Tepidimicrobiaceae_MAG_06__testmultiplegenomes.RAST.CDS.921